Path2Models BMID000000142551: Pentose phosphate pathway
Organism: Escherichia coli O104:H4 (strain 2009EL-2050)
29 reactions and 32 genes.
The model assigns no subsystems; reactions are grouped by the KEGG pathway of their KEGG reaction, so a group may be only a fragment of its pathway. Arrows are two-way because the pipeline did not curate directions.

reaction | equation | compartment | EC | gene rule | PMID
D-fructose-1,6-bisphosphate D-glyceraldehyde-3-phosphate-lyase (glycerone-phosphate-forming) | D-fructofuranose 1,6-bisphosphate(4-) <-> D-glyceraldehyde 3-phosphate + glycerone phosphate | intracellular | 4.1.2.13 | O3M_04890 or O3M_08925 | -
2-dehydro-3-deoxy-D-gluconate-6-phosphate D-glyceraldehyde-3-phosphate-lyase | pyruvate + D-glyceraldehyde 3-phosphate <-> 2-dehydro-3-deoxy-6-phosphonato-D-gluconate(3-) | intracellular | 4.1.2.-, 4.1.2.14 | O3M_10660 | -
ATP:2-dehydro-3-deoxy-D-gluconate 6-phosphotransferase | H(+) + 2-dehydro-3-deoxy-6-phosphonato-D-gluconate(3-) + ADP <-> ATP + 2-dehydro-3-deoxy-D-gluconate | intracellular | 2.7.1.45 | O3M_01295 | -
6-Phospho-D-gluconate hydro-lyase(2-dehydro-3-deoxy-6-phospho-D-gluconate-forming) | H2O + 2-dehydro-3-deoxy-6-phosphonato-D-gluconate(3-) <-> 6-phosphonatooxy-D-gluconate | intracellular | 4.2.1.12 | O3M_10655 | -
6-phospho-D-gluconate:NADP+ 2-oxidoreductase (decarboxylating) | CO(2) + D-ribulose 5-phosphate(2-) + NADPH <-> 6-phosphonatooxy-D-gluconate + NADP(+) | intracellular | 1.1.1.-, 1.1.1.44 | O3M_09235 | -
6-Phospho-D-glucono-1,5-lactone lactonohydrolase | H2O + 6-O-phosphono-D-glucono-1,5-lactone <-> H(+) + 6-phosphonatooxy-D-gluconate | intracellular | 3.1.1.31 | O3M_17815 | -
ATP:D-Gluconate 6-phosphotransferase | H(+) + 6-phosphonatooxy-D-gluconate + ADP <-> ATP + D-gluconate | intracellular | 2.7.1.12 | O3M_01915 or O3M_22195 | -
D-gluconate:NADP+ 2-oxidoreductase | H(+) + 2-dehydro-D-gluconate + NADPH <-> D-gluconate + NADP(+) | intracellular | 1.1.1.215 | O3M_01125 | -
D-Gluconate:(acceptor) 2-oxidoreductase | H(+) + D-gluconate + FAD <-> H(+) + FADH2 + 2-dehydro-D-gluconate | intracellular | 1.1.99.3 | O3M_01125 | -
D-glucose-6-phosphate:NADP+ 1-oxidoreductase | H(+) + 6-O-phosphono-D-glucono-1,5-lactone + NADPH <-> NADP(+) + beta-D-glucose 6-phosphate(2-) | intracellular | 1.1.1.49 | O3M_10650 | -
alpha-D-Glucose 6-phosphate ketol-isomerase | alpha-D-glucose 6-phosphate(2-) <-> beta-D-glucose 6-phosphate(2-) | intracellular | 5.1.3.15, 5.3.1.9 | O3M_23660 or O3M_11030 | -
2-deoxy-D-ribose-5-phosphate acetaldehyde-lyase (D-glyceraldehyde-3-phosphate-forming) | D-glyceraldehyde 3-phosphate + acetaldehyde <-> 2-deoxy-D-ribofuranose 5-phosphate(2-) | intracellular | 4.1.2.4 | O3M_21540 | -
R02750 | H(+) + 2-deoxy-D-ribofuranose 5-phosphate(2-) + ADP <-> ATP + Deoxyribose | intracellular | 2.7.1.15 | O3M_22050 or O3M_24980 | -
2-deoxy-D-ribose 1-phosphate 1,5-phosphomutase | 2-deoxy-alpha-D-ribose 1-phosphate(2-) <-> 2-deoxy-D-ribofuranose 5-phosphate(2-) | intracellular | 5.4.2.7 | O3M_21530 | -
Sedoheptulose-7-phosphate:D-glyceraldehyde-3-phosphate glycolaldehyde transferase | sedoheptulose 7-phosphate(2-) + D-glyceraldehyde 3-phosphate <-> D-xylulose 5-phosphate(2-) + D-ribose 5-phosphate | intracellular | 2.2.1.1 | O3M_04820 or O3M_07170 | -
ATP:D-ribose-5-phosphate diphosphotransferase | H(+) + AMP + 5-phosphoribosyl diphosphate <-> ATP + D-ribose 5-phosphate | intracellular | 2.7.6.1 | O3M_14595 | -
D-Ribose 1,5-phosphomutase | alpha-D-ribose 1-phosphate(2-) <-> D-ribose 5-phosphate | intracellular | 5.4.2.2, 5.4.2.7 | O3M_21530 or O3M_18175 | -
ATP:D-ribose 5-phosphotransferase | H(+) + ADP + D-ribose 5-phosphate <-> ATP + beta-D-ribose | intracellular | 2.7.1.15 | O3M_22050 or O3M_24980 | -
D-ribose-5-phosphate aldose-ketose-isomerase | D-ribulose 5-phosphate(2-) <-> D-ribose 5-phosphate | intracellular | 5.3.1.20, 5.3.1.6 | O3M_04945 or O3M_23340 | -
D-Ribulose-5-phosphate 3-epimerase | D-xylulose 5-phosphate(2-) <-> D-ribulose 5-phosphate(2-) | intracellular | 5.1.3.1 | O3M_02185 | -
D-Fructose 6-phosphate:D-glyceraldehyde-3-phosphate glycolaldehyde transferase | D-xylulose 5-phosphate(2-) + D-erythrose 4-phosphate(2-) <-> D-glyceraldehyde 3-phosphate + beta-D-fructofuranose 6-phosphate(2-) | intracellular | 2.2.1.1 | O3M_04820 or O3M_07170 | -
sedoheptulose-7-phosphate:D-glyceraldehyde-3-phosphate glyceronetransferase | D-erythrose 4-phosphate(2-) + beta-D-fructofuranose 6-phosphate(2-) <-> sedoheptulose 7-phosphate(2-) + D-glyceraldehyde 3-phosphate | intracellular | 2.2.1.2 | O3M_07175 or O3M_21400 | -
ATP:D-fructose-6-phosphate 1-phosphotransferase | H(+) + D-fructofuranose 1,6-bisphosphate(4-) + ADP <-> ATP + beta-D-fructofuranose 6-phosphate(2-) | intracellular | 2.7.1.11 | O3M_11335 or O3M_24205 or O3M_22385 or O3M_24160 | -
D-Fructose-1,6-bisphosphate 1-phosphohydrolase | H2O + D-fructofuranose 1,6-bisphosphate(4-) <-> beta-D-fructofuranose 6-phosphate(2-) + phosphate | intracellular | 3.1.3.11 | O3M_22385 or O3M_24160 or O3M_11335 or O3M_24205 | -
alpha-D-Glucose 6-phosphate ketol-isomerase | beta-D-fructofuranose 6-phosphate(2-) <-> alpha-D-glucose 6-phosphate(2-) | intracellular | 5.3.1.9 | O3M_23660 | -
ADP:D-fructose-6-phosphate 1-phosphotransferase | H(+) + AMP + D-fructofuranose 1,6-bisphosphate(4-) <-> ADP + beta-D-fructofuranose 6-phosphate(2-) | intracellular | 2.7.1.146 | O3M_11335 or O3M_22385 or O3M_24160 or O3M_24205 | -
ATP:ribose-1,5-bisphosphate phosphotransferase | 5-phosphoribosyl diphosphate + ADP <-> ATP + alpha-D-ribose 1,5-bisphosphate | intracellular | 2.7.4.23 | O3M_23320 | -
D-glucose:ubiquinone oxidoreductase | D-glucono-1,5-lactone + Ubiquinol <-> D-glucopyranose + Ubiquinone | intracellular | 1.1.5.2 | O3M_20845 | -
D-glucose:acceptor 1-oxidoreductase | AH2 + D-glucono-1,5-lactone <-> D-glucopyranose + an oxidized electron acceptor | intracellular | 1.1.99.10, 1.1.99.35 | O3M_20845 | -

Genes: O3M_04890, O3M_08925, O3M_11335, O3M_24205, O3M_22385, O3M_24160, O3M_23660, O3M_11030, O3M_23320, O3M_10660, O3M_22050, O3M_24980, O3M_21530, O3M_21540, O3M_14595, O3M_18175, O3M_04820, O3M_07170, O3M_04945, O3M_23340, O3M_02185, O3M_09235, O3M_17815, O3M_10650, O3M_01295, O3M_10655, O3M_01915, O3M_22195, O3M_20845, O3M_07175, O3M_21400, O3M_01125